iML1515_RBA (SchubertP/DeleteriousGenes): Reactions with no subsystem (part 9 of 91)
Organism: Escherichia coli str. K-12 substr. MG1655
5462 reactions and 1613 genes.

- 0.001 N-Formylmethionyl-tRNA + 0.503 GTP + 0.756 H2O + 0.015 L-Alanyl-tRNA(Ala) + 0.006 L-Cysteinyl-tRNA(Cys) + 0.016 L-Aspartyl-tRNA(Asp) + 0.017 L-Glutamyl-tRNA(Glu) + 0.013 L-Phenylalanyl-tRNA(Phe) + 0.015 Glycyl-tRNA(Gly) + 0.01 L-Histidyl-tRNA(His) + 0.016 L-Isoleucyl-tRNA(Ile) + 0.014 L-Lysine-tRNA (Lys) + 0.027 L-Leucyl-tRNA(Leu) + 0.003 L-Methionyl-tRNA (Met) + 0.014 L-Asparaginyl-tRNA(Asn) + 0.012 L-Prolyl-tRNA(Pro) + 0.011 L-Glutaminyl-tRNA(Gln) + 0.009 L-Arginyl-tRNA(Arg) + 0.011 L-Seryl-tRNA(Ser) + 0.014 L-Threonyl-tRNA(Thr) + 0.017 L-Valyl-tRNA(Val) + 0.003 L-Tryptophanyl-tRNA(Trp) + 0.008 L-Tyrosyl-tRNA(Tyr) + 0.002 Zinc + 0.251 ATP => 0.004 TRNA(Met) + 0.001 L-Methionine + 0.001 Formate + 0.503 GDP + 0.754 Phosphate + 1.006 H+ + 0.015 TRNA(Ala) + 0.006 TRNA(Cys) + 0.016 TRNA(Asp) + 0.017 TRNA (Glu) + 0.013 TRNA(Phe) + 0.015 TRNA(Gly) + 0.01 TRNA(His) + 0.016 TRNA(Ile) + 0.014 TRNA(Lys) + 0.027 TRNA(Leu) + 0.014 TRNA Asn C10H17O10PR2 + 0.012 TRNA(Pro) + 0.011 TRNA(Gln) + 0.009 TRNA(Arg) + 0.011 TRNA(Ser) + 0.014 TRNA(Thr) + 0.017 TRNA(Val) + 0.003 TRNA(Trp) + 0.008 TRNA(Tyr) + 0.251 capacity pm_translation + 0.251 ADP + 0.0251 capacity pm_folding + macromolecule b0212 (P0AC84) in the cytosol. production reaction for b0212 (µmol), no gene assigned.
- macromolecule b0212 (P0AC84) [cytosol] + 115.109 fwd efficiency GLYOX_enzyme [cytosol] => 0.251 compartment density for c [cytosol] + 0.251 compartment density for cell [cell]. GLYOX_enzyme concentration (µmol), encoded by gloB.
- 0.001 N-Formylmethionyl-tRNA + 0.487 GTP + 0.732 H2O + 0.027 L-Alanyl-tRNA(Ala) + 0.003 L-Cysteinyl-tRNA(Cys) + 0.016 L-Aspartyl-tRNA(Asp) + 0.018 L-Glutamyl-tRNA(Glu) + 0.012 L-Phenylalanyl-tRNA(Phe) + 0.017 Glycyl-tRNA(Gly) + 0.007 L-Histidyl-tRNA(His) + 0.016 L-Isoleucyl-tRNA(Ile) + 0.012 L-Lysine-tRNA (Lys) + 0.021 L-Leucyl-tRNA(Leu) + 0.008 L-Methionyl-tRNA (Met) + 0.008 L-Asparaginyl-tRNA(Asn) + 0.005 L-Prolyl-tRNA(Pro) + 0.011 L-Glutaminyl-tRNA(Gln) + 0.015 L-Arginyl-tRNA(Arg) + 0.008 L-Seryl-tRNA(Ser) + 0.016 L-Threonyl-tRNA(Thr) + 0.016 L-Valyl-tRNA(Val) + 0.001 L-Tryptophanyl-tRNA(Trp) + 0.006 L-Tyrosyl-tRNA(Tyr) + 0.002 Magnesium + 0.243 ATP => 0.009 TRNA(Met) + 0.001 L-Methionine + 0.001 Formate + 0.487 GDP + 0.73 Phosphate + 0.974 H+ + 0.027 TRNA(Ala) + 0.003 TRNA(Cys) + 0.016 TRNA(Asp) + 0.018 TRNA (Glu) + 0.012 TRNA(Phe) + 0.017 TRNA(Gly) + 0.007 TRNA(His) + 0.016 TRNA(Ile) + 0.012 TRNA(Lys) + 0.021 TRNA(Leu) + 0.008 TRNA Asn C10H17O10PR2 + 0.005 TRNA(Pro) + 0.011 TRNA(Gln) + 0.015 TRNA(Arg) + 0.008 TRNA(Ser) + 0.016 TRNA(Thr) + 0.016 TRNA(Val) + 0.001 TRNA(Trp) + 0.006 TRNA(Tyr) + 0.243 capacity pm_translation + 0.243 ADP + 0.0243 capacity pm_folding + macromolecule b0215 (P03007) in the cytosol. production reaction for b0215 (µmol), no gene assigned.
- 0.001 N-Formylmethionyl-tRNA + 1.629 GTP + 2.445 H2O + 0.081 L-Alanyl-tRNA(Ala) + 0.008 L-Cysteinyl-tRNA(Cys) + 0.038 L-Aspartyl-tRNA(Asp) + 0.045 L-Glutamyl-tRNA(Glu) + 0.027 L-Phenylalanyl-tRNA(Phe) + 0.071 Glycyl-tRNA(Gly) + 0.02 L-Histidyl-tRNA(His) + 0.054 L-Isoleucyl-tRNA(Ile) + 0.041 L-Lysine-tRNA (Lys) + 0.096 L-Leucyl-tRNA(Leu) + 0.022 L-Methionyl-tRNA (Met) + 0.026 L-Asparaginyl-tRNA(Asn) + 0.045 L-Prolyl-tRNA(Pro) + 0.029 L-Glutaminyl-tRNA(Gln) + 0.045 L-Arginyl-tRNA(Arg) + 0.042 L-Seryl-tRNA(Ser) + 0.037 L-Threonyl-tRNA(Thr) + 0.053 L-Valyl-tRNA(Val) + 0.012 L-Tryptophanyl-tRNA(Trp) + 0.022 L-Tyrosyl-tRNA(Tyr) + 0.001 FAD + 0.814 ATP => 0.023 TRNA(Met) + 0.001 L-Methionine + 0.001 Formate + 1.629 GDP + 2.443 Phosphate + 3.258 H+ + 0.081 TRNA(Ala) + 0.008 TRNA(Cys) + 0.038 TRNA(Asp) + 0.045 TRNA (Glu) + 0.027 TRNA(Phe) + 0.071 TRNA(Gly) + 0.02 TRNA(His) + 0.054 TRNA(Ile) + 0.041 TRNA(Lys) + 0.096 TRNA(Leu) + 0.026 TRNA Asn C10H17O10PR2 + 0.045 TRNA(Pro) + 0.029 TRNA(Gln) + 0.045 TRNA(Arg) + 0.042 TRNA(Ser) + 0.037 TRNA(Thr) + 0.053 TRNA(Val) + 0.012 TRNA(Trp) + 0.022 TRNA(Tyr) + 0.814 capacity pm_translation + 0.814 ADP + 0.0814 capacity pm_folding + macromolecule b0221 (Q47146) in the cytosol. production reaction for b0221 (µmol), no gene assigned.
- macromolecule b0221 (Q47146) [cytosol] + 7.63488 fwd efficiency ACOAD7f_enzyme [cytosol] + 7.63488 rev efficiency ACOAD7f_enzyme [cytosol] => 0.814 compartment density for c [cytosol] + 0.814 compartment density for cell [cell]. ACOAD7f_enzyme concentration (µmol), encoded by fadE.
- macromolecule b0221 (Q47146) [cytosol] + 8.99712 fwd efficiency ACOAD1f_enzyme [cytosol] => 0.814 compartment density for c [cytosol] + 0.814 compartment density for cell [cell]. ACOAD1f_enzyme concentration (µmol), encoded by fadE.
- macromolecule b0221 (Q47146) [cytosol] + 7.63488 fwd efficiency ACOAD5f_enzyme [cytosol] + 7.63488 rev efficiency ACOAD5f_enzyme [cytosol] => 0.814 compartment density for c [cytosol] + 0.814 compartment density for cell [cell]. ACOAD5f_enzyme concentration (µmol), encoded by fadE.
- macromolecule b0221 (Q47146) [cytosol] + 7.63488 fwd efficiency ACOAD8f_enzyme [cytosol] + 7.63488 rev efficiency ACOAD8f_enzyme [cytosol] => 0.814 compartment density for c [cytosol] + 0.814 compartment density for cell [cell]. ACOAD8f_enzyme concentration (µmol), encoded by fadE.
- macromolecule b0221 (Q47146) [cytosol] + 7.63488 fwd efficiency ACOAD6f_enzyme [cytosol] + 7.63488 rev efficiency ACOAD6f_enzyme [cytosol] => 0.814 compartment density for c [cytosol] + 0.814 compartment density for cell [cell]. ACOAD6f_enzyme concentration (µmol), encoded by fadE.
- macromolecule b0221 (Q47146) [cytosol] + 4.48272 fwd efficiency ACOAD4f_enzyme [cytosol] + 4.48272 rev efficiency ACOAD4f_enzyme [cytosol] => 0.814 compartment density for c [cytosol] + 0.814 compartment density for cell [cell]. ACOAD4f_enzyme concentration (µmol), encoded by fadE.
- macromolecule b0221 (Q47146) [cytosol] + 4.48272 fwd efficiency ACOAD2f_enzyme [cytosol] + 4.48272 rev efficiency ACOAD2f_enzyme [cytosol] => 0.814 compartment density for c [cytosol] + 0.814 compartment density for cell [cell]. ACOAD2f_enzyme concentration (µmol), encoded by fadE.
- macromolecule b0221 (Q47146) [cytosol] + 8.17344 fwd efficiency ACOAD3f_enzyme [cytosol] + 8.17344 rev efficiency ACOAD3f_enzyme [cytosol] => 0.814 compartment density for c [cytosol] + 0.814 compartment density for cell [cell]. ACOAD3f_enzyme concentration (µmol), encoded by fadE.
- 0.001 N-Formylmethionyl-tRNA + 0.385 GTP + 0.579 H2O + 0.022 L-Alanyl-tRNA(Ala) + 0.003 L-Cysteinyl-tRNA(Cys) + 0.012 L-Aspartyl-tRNA(Asp) + 0.013 L-Glutamyl-tRNA(Glu) + 0.007 L-Phenylalanyl-tRNA(Phe) + 0.019 Glycyl-tRNA(Gly) + 0.007 L-Histidyl-tRNA(His) + 0.02 L-Isoleucyl-tRNA(Ile) + 0.011 L-Lysine-tRNA (Lys) + 0.013 L-Leucyl-tRNA(Leu) + 0.005 L-Methionyl-tRNA (Met) + 0.01 L-Asparaginyl-tRNA(Asn) + 0.003 L-Prolyl-tRNA(Pro) + 0.004 L-Glutaminyl-tRNA(Gln) + 0.01 L-Arginyl-tRNA(Arg) + 0.01 L-Seryl-tRNA(Ser) + 0.006 L-Threonyl-tRNA(Thr) + 0.012 L-Valyl-tRNA(Val) + 0.005 L-Tyrosyl-tRNA(Tyr) + 0.001 Zinc + 0.192 ATP => 0.006 TRNA(Met) + 0.001 L-Methionine + 0.001 Formate + 0.385 GDP + 0.577 Phosphate + 0.77 H+ + 0.022 TRNA(Ala) + 0.003 TRNA(Cys) + 0.012 TRNA(Asp) + 0.013 TRNA (Glu) + 0.007 TRNA(Phe) + 0.019 TRNA(Gly) + 0.007 TRNA(His) + 0.02 TRNA(Ile) + 0.011 TRNA(Lys) + 0.013 TRNA(Leu) + 0.01 TRNA Asn C10H17O10PR2 + 0.003 TRNA(Pro) + 0.004 TRNA(Gln) + 0.01 TRNA(Arg) + 0.01 TRNA(Ser) + 0.006 TRNA(Thr) + 0.012 TRNA(Val) + 0.005 TRNA(Tyr) + 0.192 capacity pm_translation + 0.192 ADP + 0.0192 capacity pm_folding + macromolecule b0222 (P63224) in the cytosol. production reaction for b0222 (µmol), no gene assigned.
- 4 macromolecule b0222 (P63224) [cytosol] + 6.6528 fwd efficiency S7PI_enzyme [cytosol] => 0.768 compartment density for c [cytosol] + 0.768 compartment density for cell [cell]. S7PI_enzyme concentration (µmol), encoded by gmhA.
- 0.001 N-Formylmethionyl-tRNA + 0.971 GTP + 1.458 H2O + 0.042 L-Alanyl-tRNA(Ala) + 0.004 L-Cysteinyl-tRNA(Cys) + 0.029 L-Aspartyl-tRNA(Asp) + 0.036 L-Glutamyl-tRNA(Glu) + 0.013 L-Phenylalanyl-tRNA(Phe) + 0.042 Glycyl-tRNA(Gly) + 0.016 L-Histidyl-tRNA(His) + 0.031 L-Isoleucyl-tRNA(Ile) + 0.029 L-Lysine-tRNA (Lys) + 0.054 L-Leucyl-tRNA(Leu) + 0.012 L-Methionyl-tRNA (Met) + 0.026 L-Asparaginyl-tRNA(Asn) + 0.023 L-Prolyl-tRNA(Pro) + 0.014 L-Glutaminyl-tRNA(Gln) + 0.015 L-Arginyl-tRNA(Arg) + 0.022 L-Seryl-tRNA(Ser) + 0.026 L-Threonyl-tRNA(Thr) + 0.035 L-Valyl-tRNA(Val) + 0.006 L-Tryptophanyl-tRNA(Trp) + 0.01 L-Tyrosyl-tRNA(Tyr) + 0.002 Zinc + 0.485 ATP => 0.013 TRNA(Met) + 0.001 L-Methionine + 0.001 Formate + 0.971 GDP + 1.456 Phosphate + 1.942 H+ + 0.042 TRNA(Ala) + 0.004 TRNA(Cys) + 0.029 TRNA(Asp) + 0.036 TRNA (Glu) + 0.013 TRNA(Phe) + 0.042 TRNA(Gly) + 0.016 TRNA(His) + 0.031 TRNA(Ile) + 0.029 TRNA(Lys) + 0.054 TRNA(Leu) + 0.026 TRNA Asn C10H17O10PR2 + 0.023 TRNA(Pro) + 0.014 TRNA(Gln) + 0.015 TRNA(Arg) + 0.022 TRNA(Ser) + 0.026 TRNA(Thr) + 0.035 TRNA(Val) + 0.006 TRNA(Trp) + 0.01 TRNA(Tyr) + 0.485 capacity pm_translation + 0.485 ADP + 0.0485 capacity pm_folding + macromolecule b0237 (P15288) in the cytosol. production reaction for b0237 (µmol), no gene assigned.
- 2 macromolecule b0237 (P15288) [cytosol] + 36.0835 fwd efficiency AMPTASEPG_iso1_enzyme [cytosol] => 0.97 compartment density for c [cytosol] + 0.97 compartment density for cell [cell]. AMPTASEPG_iso1_enzyme concentration (µmol), encoded by pepD.
- 2 macromolecule b0237 (P15288) [cytosol] + 66.0528 fwd efficiency AMPTASECG_iso1_enzyme [cytosol] => 0.97 compartment density for c [cytosol] + 0.97 compartment density for cell [cell]. AMPTASECG_iso1_enzyme concentration (µmol), encoded by pepD.
- 2 macromolecule b0237 (P15288) [cytosol] + 47.5834 fwd efficiency LALGP_enzyme [cytosol] => 0.97 compartment density for c [cytosol] + 0.97 compartment density for cell [cell]. LALGP_enzyme concentration (µmol), encoded by pepD.
- 0.001 N-Formylmethionyl-tRNA + 0.305 GTP + 0.459 H2O + 0.011 L-Alanyl-tRNA(Ala) + 0.001 L-Cysteinyl-tRNA(Cys) + 0.013 L-Aspartyl-tRNA(Asp) + 0.008 L-Glutamyl-tRNA(Glu) + 0.004 L-Phenylalanyl-tRNA(Phe) + 0.013 Glycyl-tRNA(Gly) + 0.004 L-Histidyl-tRNA(His) + 0.013 L-Isoleucyl-tRNA(Ile) + 0.007 L-Lysine-tRNA (Lys) + 0.011 L-Leucyl-tRNA(Leu) + 0.005 L-Methionyl-tRNA (Met) + 0.001 L-Asparaginyl-tRNA(Asn) + 0.009 L-Prolyl-tRNA(Pro) + 0.005 L-Glutaminyl-tRNA(Gln) + 0.01 L-Arginyl-tRNA(Arg) + 0.007 L-Seryl-tRNA(Ser) + 0.006 L-Threonyl-tRNA(Thr) + 0.016 L-Valyl-tRNA(Val) + 0.004 L-Tryptophanyl-tRNA(Trp) + 0.004 L-Tyrosyl-tRNA(Tyr) + 0.001 Magnesium + 0.152 ATP => 0.006 TRNA(Met) + 0.001 L-Methionine + 0.001 Formate + 0.305 GDP + 0.457 Phosphate + 0.61 H+ + 0.011 TRNA(Ala) + 0.001 TRNA(Cys) + 0.013 TRNA(Asp) + 0.008 TRNA (Glu) + 0.004 TRNA(Phe) + 0.013 TRNA(Gly) + 0.004 TRNA(His) + 0.013 TRNA(Ile) + 0.007 TRNA(Lys) + 0.011 TRNA(Leu) + 0.001 TRNA Asn C10H17O10PR2 + 0.009 TRNA(Pro) + 0.005 TRNA(Gln) + 0.01 TRNA(Arg) + 0.007 TRNA(Ser) + 0.006 TRNA(Thr) + 0.016 TRNA(Val) + 0.004 TRNA(Trp) + 0.004 TRNA(Tyr) + 0.152 capacity pm_translation + 0.152 ADP + 0.0152 capacity pm_folding + macromolecule b0238 (P0A9M5) in the cytosol. production reaction for b0238 (µmol), no gene assigned.
- 4 macromolecule b0238 (P0A9M5) [cytosol] + 57.911 fwd efficiency HXPRT_iso2_enzyme [cytosol] => 0.608 compartment density for c [cytosol] + 0.608 compartment density for cell [cell]. HXPRT_iso2_enzyme concentration (µmol), encoded by gpt.
- 4 macromolecule b0238 (P0A9M5) [cytosol] + 81.5443 fwd efficiency GUAPRT_iso2_enzyme [cytosol] => 0.608 compartment density for c [cytosol] + 0.608 compartment density for cell [cell]. GUAPRT_iso2_enzyme concentration (µmol), encoded by gpt.
- 4 macromolecule b0238 (P0A9M5) [cytosol] + 9.08582 fwd efficiency XPPT_enzyme [cytosol] => 0.608 compartment density for c [cytosol] + 0.608 compartment density for cell [cell]. XPPT_enzyme concentration (µmol), encoded by gpt.
- 0.001 N-Formylmethionyl-tRNA [cytosol] + 0.703 GTP [cytosol] + 2.46 H2O [cytosol] + 0.031 L-Alanyl-tRNA(Ala) [cytosol] + 0.031 L-Aspartyl-tRNA(Asp) [cytosol] + 0.014 L-Glutamyl-tRNA(Glu) [cytosol] + 0.021 L-Phenylalanyl-tRNA(Phe) [cytosol] + 0.037 Glycyl-tRNA(Gly) [cytosol] + 0.001 L-Histidyl-tRNA(His) [cytosol] + 0.014 L-Isoleucyl-tRNA(Ile) [cytosol] + 0.025 L-Lysine-tRNA (Lys) [cytosol] + 0.023 L-Leucyl-tRNA(Leu) [cytosol] + 0.009 L-Methionyl-tRNA (Met) [cytosol] + 0.027 L-Asparaginyl-tRNA(Asn) [cytosol] + 0.003 L-Prolyl-tRNA(Pro) [cytosol] + 0.017 L-Glutaminyl-tRNA(Gln) [cytosol] + 0.012 L-Arginyl-tRNA(Arg) [cytosol] + 0.021 L-Seryl-tRNA(Ser) [cytosol] + 0.024 L-Threonyl-tRNA(Thr) [cytosol] + 0.016 L-Valyl-tRNA(Val) [cytosol] + 0.003 L-Tryptophanyl-tRNA(Trp) [cytosol] + 0.022 L-Tyrosyl-tRNA(Tyr) [cytosol] + 1.755 ATP [cytosol] => 0.01 TRNA(Met) [cytosol] + 0.001 L-Methionine [cytosol] + 0.001 Formate [cytosol] + 0.703 GDP [cytosol] + 2.458 Phosphate [cytosol] + 2.81 H+ [cytosol] + 0.031 TRNA(Ala) [cytosol] + 0.031 TRNA(Asp) [cytosol] + 0.014 TRNA (Glu) [cytosol] + 0.021 TRNA(Phe) [cytosol] + 0.037 TRNA(Gly) [cytosol] + 0.001 TRNA(His) [cytosol] + 0.014 TRNA(Ile) [cytosol] + 0.025 TRNA(Lys) [cytosol] + 0.023 TRNA(Leu) [cytosol] + 0.027 TRNA Asn C10H17O10PR2 [cytosol] + 0.003 TRNA(Pro) [cytosol] + 0.017 TRNA(Gln) [cytosol] + 0.012 TRNA(Arg) [cytosol] + 0.021 TRNA(Ser) [cytosol] + 0.024 TRNA(Thr) [cytosol] + 0.016 TRNA(Val) [cytosol] + 0.003 TRNA(Trp) [cytosol] + 0.022 TRNA(Tyr) [cytosol] + 0.351 capacity pm_translation [cytosol] + 1.755 ADP [cytosol] + 0.0351 capacity pm_folding [cytosol] + 0.351 capacity pm_secretion [cytosol] + macromolecule b0241 (P02932) [outer membrane]. production reaction for b0241 (µmol), no gene assigned.
- 3 macromolecule b0241 (P02932) [outer membrane] + 110.88 rev efficiency DMSOtex_iso1_enzyme [cytosol] => 1.053 compartment density for om [outer membrane] + 1.053 compartment density for cell [cell]. DMSOtex_iso1_enzyme concentration (µmol), encoded by phoE.
- 3 macromolecule b0241 (P02932) [outer membrane] + 110.88 rev efficiency TCYNTtex_iso1_enzyme [cytosol] => 1.053 compartment density for om [outer membrane] + 1.053 compartment density for cell [cell]. TCYNTtex_iso1_enzyme concentration (µmol), encoded by phoE.
- 3 macromolecule b0241 (P02932) [outer membrane] + 110.88 rev efficiency O2Stex_iso1_enzyme [cytosol] => 1.053 compartment density for om [outer membrane] + 1.053 compartment density for cell [cell]. O2Stex_iso1_enzyme concentration (µmol), encoded by phoE.
- 3 macromolecule b0241 (P02932) [outer membrane] + 110.88 rev efficiency 3PEPTtex_iso1_enzyme [cytosol] => 1.053 compartment density for om [outer membrane] + 1.053 compartment density for cell [cell]. 3PEPTtex_iso1_enzyme concentration (µmol), encoded by phoE.
- 3 macromolecule b0241 (P02932) [outer membrane] + 110.88 rev efficiency ACtex_iso1_enzyme [cytosol] => 1.053 compartment density for om [outer membrane] + 1.053 compartment density for cell [cell]. ACtex_iso1_enzyme concentration (µmol), encoded by phoE.
- 3 macromolecule b0241 (P02932) [outer membrane] + 110.88 rev efficiency FUCtex_iso1_enzyme [cytosol] => 1.053 compartment density for om [outer membrane] + 1.053 compartment density for cell [cell]. FUCtex_iso1_enzyme concentration (µmol), encoded by phoE.
- 3 macromolecule b0241 (P02932) [outer membrane] + 229.091 fwd efficiency Zn2tex_iso1_enzyme [cytosol] + 110.88 rev efficiency Zn2tex_iso1_enzyme [cytosol] => 1.053 compartment density for om [outer membrane] + 1.053 compartment density for cell [cell]. Zn2tex_iso1_enzyme concentration (µmol), encoded by phoE.
- 3 macromolecule b0241 (P02932) [outer membrane] + 110.88 rev efficiency DSERtex_iso1_enzyme [cytosol] => 1.053 compartment density for om [outer membrane] + 1.053 compartment density for cell [cell]. DSERtex_iso1_enzyme concentration (µmol), encoded by phoE.
- 3 macromolecule b0241 (P02932) [outer membrane] + 110.88 rev efficiency MALtex_iso1_enzyme [cytosol] => 1.053 compartment density for om [outer membrane] + 1.053 compartment density for cell [cell]. MALtex_iso1_enzyme concentration (µmol), encoded by phoE.
- 3 macromolecule b0241 (P02932) [outer membrane] + 110.88 rev efficiency PEAMNtex_iso1_enzyme [cytosol] => 1.053 compartment density for om [outer membrane] + 1.053 compartment density for cell [cell]. PEAMNtex_iso1_enzyme concentration (µmol), encoded by phoE.
- 3 macromolecule b0241 (P02932) [outer membrane] + 110.88 rev efficiency GTHOXtex_iso1_enzyme [cytosol] => 1.053 compartment density for om [outer membrane] + 1.053 compartment density for cell [cell]. GTHOXtex_iso1_enzyme concentration (µmol), encoded by phoE.
- 3 macromolecule b0241 (P02932) [outer membrane] + 110.88 rev efficiency CHTBStex_iso1_enzyme [cytosol] => 1.053 compartment density for om [outer membrane] + 1.053 compartment density for cell [cell]. CHTBStex_iso1_enzyme concentration (µmol), encoded by phoE.
- 3 macromolecule b0241 (P02932) [outer membrane] + 110.88 rev efficiency 2DGLCtex_iso1_enzyme [cytosol] => 1.053 compartment density for om [outer membrane] + 1.053 compartment density for cell [cell]. 2DGLCtex_iso1_enzyme concentration (µmol), encoded by phoE.
- 3 macromolecule b0241 (P02932) [outer membrane] + 110.88 rev efficiency GLYCtex_iso1_enzyme [cytosol] => 1.053 compartment density for om [outer membrane] + 1.053 compartment density for cell [cell]. GLYCtex_iso1_enzyme concentration (µmol), encoded by phoE.
- 3 macromolecule b0241 (P02932) [outer membrane] + 110.88 rev efficiency UDPACGALtex_iso1_enzyme [cytosol] => 1.053 compartment density for om [outer membrane] + 1.053 compartment density for cell [cell]. UDPACGALtex_iso1_enzyme concentration (µmol), encoded by phoE.
- 3 macromolecule b0241 (P02932) [outer membrane] + 110.88 rev efficiency GALBDtex_iso1_enzyme [cytosol] => 1.053 compartment density for om [outer membrane] + 1.053 compartment density for cell [cell]. GALBDtex_iso1_enzyme concentration (µmol), encoded by phoE.
- 3 macromolecule b0241 (P02932) [outer membrane] + 229.091 fwd efficiency FE3tex_iso1_enzyme [cytosol] + 110.88 rev efficiency FE3tex_iso1_enzyme [cytosol] => 1.053 compartment density for om [outer membrane] + 1.053 compartment density for cell [cell]. FE3tex_iso1_enzyme concentration (µmol), encoded by phoE.
- 3 macromolecule b0241 (P02932) [outer membrane] + 110.88 rev efficiency DMStex_iso1_enzyme [cytosol] => 1.053 compartment density for om [outer membrane] + 1.053 compartment density for cell [cell]. DMStex_iso1_enzyme concentration (µmol), encoded by phoE.
- 3 macromolecule b0241 (P02932) [outer membrane] + 229.091 fwd efficiency SELtex_iso1_enzyme [cytosol] + 110.88 rev efficiency SELtex_iso1_enzyme [cytosol] => 1.053 compartment density for om [outer membrane] + 1.053 compartment density for cell [cell]. SELtex_iso1_enzyme concentration (µmol), encoded by phoE.
- 3 macromolecule b0241 (P02932) [outer membrane] + 110.88 rev efficiency D_LACtex_iso1_enzyme [cytosol] => 1.053 compartment density for om [outer membrane] + 1.053 compartment density for cell [cell]. D_LACtex_iso1_enzyme concentration (µmol), encoded by phoE.
- 3 macromolecule b0241 (P02932) [outer membrane] + 110.88 rev efficiency DCMPtex_iso1_enzyme [cytosol] => 1.053 compartment density for om [outer membrane] + 1.053 compartment density for cell [cell]. DCMPtex_iso1_enzyme concentration (µmol), encoded by phoE.
- 3 macromolecule b0241 (P02932) [outer membrane] + 229.091 fwd efficiency SO4tex_iso1_enzyme [cytosol] + 110.88 rev efficiency SO4tex_iso1_enzyme [cytosol] => 1.053 compartment density for om [outer membrane] + 1.053 compartment density for cell [cell]. SO4tex_iso1_enzyme concentration (µmol), encoded by phoE.
- 3 macromolecule b0241 (P02932) [outer membrane] + 110.88 rev efficiency CMtex_iso1_enzyme [cytosol] => 1.053 compartment density for om [outer membrane] + 1.053 compartment density for cell [cell]. CMtex_iso1_enzyme concentration (µmol), encoded by phoE.
- 3 macromolecule b0241 (P02932) [outer membrane] + 110.88 rev efficiency TMAtex_iso1_enzyme [cytosol] => 1.053 compartment density for om [outer membrane] + 1.053 compartment density for cell [cell]. TMAtex_iso1_enzyme concentration (µmol), encoded by phoE.
- 3 macromolecule b0241 (P02932) [outer membrane] + 110.88 rev efficiency ACGAtex_iso1_enzyme [cytosol] => 1.053 compartment density for om [outer membrane] + 1.053 compartment density for cell [cell]. ACGAtex_iso1_enzyme concentration (µmol), encoded by phoE.
- 3 macromolecule b0241 (P02932) [outer membrane] + 110.88 rev efficiency SPMDtex_iso1_enzyme [cytosol] => 1.053 compartment density for om [outer membrane] + 1.053 compartment density for cell [cell]. SPMDtex_iso1_enzyme concentration (µmol), encoded by phoE.
- 3 macromolecule b0241 (P02932) [outer membrane] + 229.091 fwd efficiency TUNGStex_iso1_enzyme [cytosol] + 110.88 rev efficiency TUNGStex_iso1_enzyme [cytosol] => 1.053 compartment density for om [outer membrane] + 1.053 compartment density for cell [cell]. TUNGStex_iso1_enzyme concentration (µmol), encoded by phoE.
- 3 macromolecule b0241 (P02932) [outer membrane] + 110.88 rev efficiency MANGLYCtex_iso1_enzyme [cytosol] => 1.053 compartment density for om [outer membrane] + 1.053 compartment density for cell [cell]. MANGLYCtex_iso1_enzyme concentration (µmol), encoded by phoE.
- 3 macromolecule b0241 (P02932) [outer membrane] + 110.88 rev efficiency HPPPNtex_iso1_enzyme [cytosol] => 1.053 compartment density for om [outer membrane] + 1.053 compartment density for cell [cell]. HPPPNtex_iso1_enzyme concentration (µmol), encoded by phoE.
- 3 macromolecule b0241 (P02932) [outer membrane] + 110.88 rev efficiency ALAALAtex_iso1_enzyme [cytosol] => 1.053 compartment density for om [outer membrane] + 1.053 compartment density for cell [cell]. ALAALAtex_iso1_enzyme concentration (µmol), encoded by phoE.
- 3 macromolecule b0241 (P02932) [outer membrane] + 110.88 rev efficiency R5Ptex_iso1_enzyme [cytosol] => 1.053 compartment density for om [outer membrane] + 1.053 compartment density for cell [cell]. R5Ptex_iso1_enzyme concentration (µmol), encoded by phoE.
- 3 macromolecule b0241 (P02932) [outer membrane] + 110.88 rev efficiency MAN6Ptex_iso1_enzyme [cytosol] => 1.053 compartment density for om [outer membrane] + 1.053 compartment density for cell [cell]. MAN6Ptex_iso1_enzyme concentration (µmol), encoded by phoE.
- 3 macromolecule b0241 (P02932) [outer membrane] + 110.88 rev efficiency MELIBtex_iso1_enzyme [cytosol] => 1.053 compartment density for om [outer membrane] + 1.053 compartment density for cell [cell]. MELIBtex_iso1_enzyme concentration (µmol), encoded by phoE.
- 3 macromolecule b0241 (P02932) [outer membrane] + 110.88 rev efficiency GTPtex_iso1_enzyme [cytosol] => 1.053 compartment density for om [outer membrane] + 1.053 compartment density for cell [cell]. GTPtex_iso1_enzyme concentration (µmol), encoded by phoE.
- 3 macromolecule b0241 (P02932) [outer membrane] + 110.88 rev efficiency CITtex_iso1_enzyme [cytosol] => 1.053 compartment density for om [outer membrane] + 1.053 compartment density for cell [cell]. CITtex_iso1_enzyme concentration (µmol), encoded by phoE.
- 3 macromolecule b0241 (P02932) [outer membrane] + 110.88 rev efficiency NACtex_iso1_enzyme [cytosol] => 1.053 compartment density for om [outer membrane] + 1.053 compartment density for cell [cell]. NACtex_iso1_enzyme concentration (µmol), encoded by phoE.
- 3 macromolecule b0241 (P02932) [outer membrane] + 110.88 fwd efficiency FADtex_iso1_enzyme [cytosol] => 1.053 compartment density for om [outer membrane] + 1.053 compartment density for cell [cell]. FADtex_iso1_enzyme concentration (µmol), encoded by phoE.
- 3 macromolecule b0241 (P02932) [outer membrane] + 110.88 rev efficiency DUMPtex_iso1_enzyme [cytosol] => 1.053 compartment density for om [outer membrane] + 1.053 compartment density for cell [cell]. DUMPtex_iso1_enzyme concentration (µmol), encoded by phoE.
- 3 macromolecule b0241 (P02932) [outer membrane] + 110.88 rev efficiency INSTtex_iso1_enzyme [cytosol] => 1.053 compartment density for om [outer membrane] + 1.053 compartment density for cell [cell]. INSTtex_iso1_enzyme concentration (µmol), encoded by phoE.
- 3 macromolecule b0241 (P02932) [outer membrane] + 110.88 rev efficiency 4PEPTtex_iso1_enzyme [cytosol] => 1.053 compartment density for om [outer membrane] + 1.053 compartment density for cell [cell]. 4PEPTtex_iso1_enzyme concentration (µmol), encoded by phoE.
- 3 macromolecule b0241 (P02932) [outer membrane] + 229.091 fwd efficiency CU2tex_iso1_enzyme [cytosol] + 110.88 rev efficiency CU2tex_iso1_enzyme [cytosol] => 1.053 compartment density for om [outer membrane] + 1.053 compartment density for cell [cell]. CU2tex_iso1_enzyme concentration (µmol), encoded by phoE.
- 3 macromolecule b0241 (P02932) [outer membrane] + 110.88 rev efficiency OROTtex_iso1_enzyme [cytosol] => 1.053 compartment density for om [outer membrane] + 1.053 compartment density for cell [cell]. OROTtex_iso1_enzyme concentration (µmol), encoded by phoE.
- 3 macromolecule b0241 (P02932) [outer membrane] + 110.88 rev efficiency THYMtex_iso1_enzyme [cytosol] => 1.053 compartment density for om [outer membrane] + 1.053 compartment density for cell [cell]. THYMtex_iso1_enzyme concentration (µmol), encoded by phoE.
- 3 macromolecule b0241 (P02932) [outer membrane] + 110.88 rev efficiency ARBtex_iso1_enzyme [cytosol] => 1.053 compartment density for om [outer membrane] + 1.053 compartment density for cell [cell]. ARBtex_iso1_enzyme concentration (µmol), encoded by phoE.
- 3 macromolecule b0241 (P02932) [outer membrane] + 229.091 fwd efficiency PItex_iso1_enzyme [cytosol] + 110.88 rev efficiency PItex_iso1_enzyme [cytosol] => 1.053 compartment density for om [outer membrane] + 1.053 compartment density for cell [cell]. PItex_iso1_enzyme concentration (µmol), encoded by phoE.
- 3 macromolecule b0241 (P02932) [outer membrane] + 110.88 rev efficiency G6Ptex_iso1_enzyme [cytosol] => 1.053 compartment density for om [outer membrane] + 1.053 compartment density for cell [cell]. G6Ptex_iso1_enzyme concentration (µmol), encoded by phoE.
- 3 macromolecule b0241 (P02932) [outer membrane] + 110.88 rev efficiency 34dhpactex_iso1_enzyme [cytosol] => 1.053 compartment density for om [outer membrane] + 1.053 compartment density for cell [cell]. 34dhpactex_iso1_enzyme concentration (µmol), encoded by phoE.
- 3 macromolecule b0241 (P02932) [outer membrane] + 110.88 rev efficiency QUIN2tex_iso1_enzyme [cytosol] => 1.053 compartment density for om [outer membrane] + 1.053 compartment density for cell [cell]. QUIN2tex_iso1_enzyme concentration (µmol), encoded by phoE.
- 3 macromolecule b0241 (P02932) [outer membrane] + 110.88 rev efficiency HCINNMtex_iso1_enzyme [cytosol] => 1.053 compartment density for om [outer membrane] + 1.053 compartment density for cell [cell]. HCINNMtex_iso1_enzyme concentration (µmol), encoded by phoE.
- 3 macromolecule b0241 (P02932) [outer membrane] + 110.88 rev efficiency XTSNtex_iso1_enzyme [cytosol] => 1.053 compartment density for om [outer membrane] + 1.053 compartment density for cell [cell]. XTSNtex_iso1_enzyme concentration (µmol), encoded by phoE.
- 0.001 N-Formylmethionyl-tRNA + 0.735 GTP + 1.104 H2O + 0.045 L-Alanyl-tRNA(Ala) + 0.003 L-Cysteinyl-tRNA(Cys) + 0.024 L-Aspartyl-tRNA(Asp) + 0.018 L-Glutamyl-tRNA(Glu) + 0.005 L-Phenylalanyl-tRNA(Phe) + 0.037 Glycyl-tRNA(Gly) + 0.01 L-Histidyl-tRNA(His) + 0.031 L-Isoleucyl-tRNA(Ile) + 0.011 L-Lysine-tRNA (Lys) + 0.039 L-Leucyl-tRNA(Leu) + 0.006 L-Methionyl-tRNA (Met) + 0.013 L-Asparaginyl-tRNA(Asn) + 0.011 L-Prolyl-tRNA(Pro) + 0.013 L-Glutaminyl-tRNA(Gln) + 0.026 L-Arginyl-tRNA(Arg) + 0.022 L-Seryl-tRNA(Ser) + 0.019 L-Threonyl-tRNA(Thr) + 0.025 L-Valyl-tRNA(Val) + 0.002 L-Tryptophanyl-tRNA(Trp) + 0.007 L-Tyrosyl-tRNA(Tyr) + 0.367 ATP => 0.007 TRNA(Met) + 0.001 L-Methionine + 0.001 Formate + 0.735 GDP + 1.102 Phosphate + 1.47 H+ + 0.045 TRNA(Ala) + 0.003 TRNA(Cys) + 0.024 TRNA(Asp) + 0.018 TRNA (Glu) + 0.005 TRNA(Phe) + 0.037 TRNA(Gly) + 0.01 TRNA(His) + 0.031 TRNA(Ile) + 0.011 TRNA(Lys) + 0.039 TRNA(Leu) + 0.013 TRNA Asn C10H17O10PR2 + 0.011 TRNA(Pro) + 0.013 TRNA(Gln) + 0.026 TRNA(Arg) + 0.022 TRNA(Ser) + 0.019 TRNA(Thr) + 0.025 TRNA(Val) + 0.002 TRNA(Trp) + 0.007 TRNA(Tyr) + 0.367 capacity pm_translation + 0.367 ADP + 0.0367 capacity pm_folding + macromolecule b0242 (P0A7B5) in the cytosol. production reaction for b0242 (µmol), no gene assigned.
- 4 macromolecule b0242 (P0A7B5) [cytosol] + 194.2 fwd efficiency GLU5K_enzyme [cytosol] => 1.468 compartment density for c [cytosol] + 1.468 compartment density for cell [cell]. GLU5K_enzyme concentration (µmol), encoded by proB.
- 0.001 N-Formylmethionyl-tRNA + 0.835 GTP + 1.254 H2O + 0.054 L-Alanyl-tRNA(Ala) + 0.007 L-Cysteinyl-tRNA(Cys) + 0.029 L-Aspartyl-tRNA(Asp) + 0.024 L-Glutamyl-tRNA(Glu) + 0.005 L-Phenylalanyl-tRNA(Phe) + 0.031 Glycyl-tRNA(Gly) + 0.007 L-Histidyl-tRNA(His) + 0.027 L-Isoleucyl-tRNA(Ile) + 0.019 L-Lysine-tRNA (Lys) + 0.043 L-Leucyl-tRNA(Leu) + 0.009 L-Methionyl-tRNA (Met) + 0.017 L-Asparaginyl-tRNA(Asn) + 0.012 L-Prolyl-tRNA(Pro) + 0.018 L-Glutaminyl-tRNA(Gln) + 0.025 L-Arginyl-tRNA(Arg) + 0.022 L-Seryl-tRNA(Ser) + 0.021 L-Threonyl-tRNA(Thr) + 0.038 L-Valyl-tRNA(Val) + 0.001 L-Tryptophanyl-tRNA(Trp) + 0.008 L-Tyrosyl-tRNA(Tyr) + 0.417 ATP => 0.01 TRNA(Met) + 0.001 L-Methionine + 0.001 Formate + 0.835 GDP + 1.252 Phosphate + 1.67 H+ + 0.054 TRNA(Ala) + 0.007 TRNA(Cys) + 0.029 TRNA(Asp) + 0.024 TRNA (Glu) + 0.005 TRNA(Phe) + 0.031 TRNA(Gly) + 0.007 TRNA(His) + 0.027 TRNA(Ile) + 0.019 TRNA(Lys) + 0.043 TRNA(Leu) + 0.017 TRNA Asn C10H17O10PR2 + 0.012 TRNA(Pro) + 0.018 TRNA(Gln) + 0.025 TRNA(Arg) + 0.022 TRNA(Ser) + 0.021 TRNA(Thr) + 0.038 TRNA(Val) + 0.001 TRNA(Trp) + 0.008 TRNA(Tyr) + 0.417 capacity pm_translation + 0.417 ADP + 0.0417 capacity pm_folding + macromolecule b0243 (P07004) in the cytosol. production reaction for b0243 (µmol), no gene assigned.
- 4 macromolecule b0243 (P07004) [cytosol] + 139.853 fwd efficiency G5SD_enzyme [cytosol] => 1.668 compartment density for c [cytosol] + 1.668 compartment density for cell [cell]. G5SD_enzyme concentration (µmol), encoded by proA.
- 0.001 N-Formylmethionyl-tRNA [cytosol] + 0.935 GTP [cytosol] + 1.404 H2O [cytosol] + 0.055 L-Alanyl-tRNA(Ala) [cytosol] + 0.01 L-Cysteinyl-tRNA(Cys) [cytosol] + 0.004 L-Aspartyl-tRNA(Asp) [cytosol] + 0.015 L-Glutamyl-tRNA(Glu) [cytosol] + 0.035 L-Phenylalanyl-tRNA(Phe) [cytosol] + 0.041 Glycyl-tRNA(Gly) [cytosol] + 0.007 L-Histidyl-tRNA(His) [cytosol] + 0.032 L-Isoleucyl-tRNA(Ile) [cytosol] + 0.009 L-Lysine-tRNA (Lys) [cytosol] + 0.052 L-Leucyl-tRNA(Leu) [cytosol] + 0.012 L-Methionyl-tRNA (Met) [cytosol] + 0.011 L-Asparaginyl-tRNA(Asn) [cytosol] + 0.025 L-Prolyl-tRNA(Pro) [cytosol] + 0.014 L-Glutaminyl-tRNA(Gln) [cytosol] + 0.016 L-Arginyl-tRNA(Arg) [cytosol] + 0.025 L-Seryl-tRNA(Ser) [cytosol] + 0.03 L-Threonyl-tRNA(Thr) [cytosol] + 0.048 L-Valyl-tRNA(Val) [cytosol] + 0.013 L-Tryptophanyl-tRNA(Trp) [cytosol] + 0.013 L-Tyrosyl-tRNA(Tyr) [cytosol] + 0.467 ATP [cytosol] => 0.013 TRNA(Met) [cytosol] + 0.001 L-Methionine [cytosol] + 0.001 Formate [cytosol] + 0.935 GDP [cytosol] + 1.402 Phosphate [cytosol] + 1.87 H+ [cytosol] + 0.055 TRNA(Ala) [cytosol] + 0.01 TRNA(Cys) [cytosol] + 0.004 TRNA(Asp) [cytosol] + 0.015 TRNA (Glu) [cytosol] + 0.035 TRNA(Phe) [cytosol] + 0.041 TRNA(Gly) [cytosol] + 0.007 TRNA(His) [cytosol] + 0.032 TRNA(Ile) [cytosol] + 0.009 TRNA(Lys) [cytosol] + 0.052 TRNA(Leu) [cytosol] + 0.011 TRNA Asn C10H17O10PR2 [cytosol] + 0.025 TRNA(Pro) [cytosol] + 0.014 TRNA(Gln) [cytosol] + 0.016 TRNA(Arg) [cytosol] + 0.025 TRNA(Ser) [cytosol] + 0.03 TRNA(Thr) [cytosol] + 0.048 TRNA(Val) [cytosol] + 0.013 TRNA(Trp) [cytosol] + 0.013 TRNA(Tyr) [cytosol] + 0.467 capacity pm_translation [cytosol] + 0.467 ADP [cytosol] + 0.0467 capacity pm_folding [cytosol] + macromolecule b0260 (Q47689) [inner membrane]. production reaction for b0260 (µmol), no gene assigned.
- macromolecule b0260 (Q47689) [inner membrane] + 15.84 fwd efficiency MMETt2pp_enzyme [cytosol] => 0.467 compartment density for im [inner membrane] + 0.467 compartment density for cell [cell]. MMETt2pp_enzyme concentration (µmol), encoded by mmuP.
- 0.001 N-Formylmethionyl-tRNA + 0.621 GTP + 0.933 H2O + 0.051 L-Alanyl-tRNA(Ala) + 0.008 L-Cysteinyl-tRNA(Cys) + 0.016 L-Aspartyl-tRNA(Asp) + 0.02 L-Glutamyl-tRNA(Glu) + 0.006 L-Phenylalanyl-tRNA(Phe) + 0.022 Glycyl-tRNA(Gly) + 0.011 L-Histidyl-tRNA(His) + 0.009 L-Isoleucyl-tRNA(Ile) + 0.007 L-Lysine-tRNA (Lys) + 0.043 L-Leucyl-tRNA(Leu) + 0.002 L-Methionyl-tRNA (Met) + 0.009 L-Asparaginyl-tRNA(Asn) + 0.014 L-Prolyl-tRNA(Pro) + 0.012 L-Glutaminyl-tRNA(Gln) + 0.017 L-Arginyl-tRNA(Arg) + 0.016 L-Seryl-tRNA(Ser) + 0.014 L-Threonyl-tRNA(Thr) + 0.016 L-Valyl-tRNA(Val) + 0.004 L-Tryptophanyl-tRNA(Trp) + 0.013 L-Tyrosyl-tRNA(Tyr) + 0.001 Zinc + 0.31 ATP => 0.003 TRNA(Met) + 0.001 L-Methionine + 0.001 Formate + 0.621 GDP + 0.931 Phosphate + 1.242 H+ + 0.051 TRNA(Ala) + 0.008 TRNA(Cys) + 0.016 TRNA(Asp) + 0.02 TRNA (Glu) + 0.006 TRNA(Phe) + 0.022 TRNA(Gly) + 0.011 TRNA(His) + 0.009 TRNA(Ile) + 0.007 TRNA(Lys) + 0.043 TRNA(Leu) + 0.009 TRNA Asn C10H17O10PR2 + 0.014 TRNA(Pro) + 0.012 TRNA(Gln) + 0.017 TRNA(Arg) + 0.016 TRNA(Ser) + 0.014 TRNA(Thr) + 0.016 TRNA(Val) + 0.004 TRNA(Trp) + 0.013 TRNA(Tyr) + 0.31 capacity pm_translation + 0.31 ADP + 0.031 capacity pm_folding + macromolecule b0261 (Q47690) in the cytosol. production reaction for b0261 (µmol), no gene assigned.
- macromolecule b0261 (Q47690) [cytosol] + 5.74992 fwd efficiency HCYSMT2_enzyme [cytosol] => 0.31 compartment density for c [cytosol] + 0.31 compartment density for cell [cell]. HCYSMT2_enzyme concentration (µmol), encoded by mmuM.
- macromolecule b0261 (Q47690) [cytosol] + 0.28512 fwd efficiency HCYSMT_enzyme [cytosol] => 0.31 compartment density for c [cytosol] + 0.31 compartment density for cell [cell]. HCYSMT_enzyme concentration (µmol), encoded by mmuM.
- 0.001 N-Formylmethionyl-tRNA + 0.605 GTP + 0.909 H2O + 0.03 L-Alanyl-tRNA(Ala) + 0.003 L-Cysteinyl-tRNA(Cys) + 0.02 L-Aspartyl-tRNA(Asp) + 0.009 L-Glutamyl-tRNA(Glu) + 0.012 L-Phenylalanyl-tRNA(Phe) + 0.025 Glycyl-tRNA(Gly) + 0.009 L-Histidyl-tRNA(His) + 0.021 L-Isoleucyl-tRNA(Ile) + 0.013 L-Lysine-tRNA (Lys) + 0.035 L-Leucyl-tRNA(Leu) + 0.004 L-Methionyl-tRNA (Met) + 0.009 L-Asparaginyl-tRNA(Asn) + 0.018 L-Prolyl-tRNA(Pro) + 0.016 L-Glutaminyl-tRNA(Gln) + 0.011 L-Arginyl-tRNA(Arg) + 0.016 L-Seryl-tRNA(Ser) + 0.019 L-Threonyl-tRNA(Thr) + 0.023 L-Valyl-tRNA(Val) + 0.002 L-Tryptophanyl-tRNA(Trp) + 0.007 L-Tyrosyl-tRNA(Tyr) + 0.302 ATP => 0.005 TRNA(Met) + 0.001 L-Methionine + 0.001 Formate + 0.605 GDP + 0.907 Phosphate + 1.21 H+ + 0.03 TRNA(Ala) + 0.003 TRNA(Cys) + 0.02 TRNA(Asp) + 0.009 TRNA (Glu) + 0.012 TRNA(Phe) + 0.025 TRNA(Gly) + 0.009 TRNA(His) + 0.021 TRNA(Ile) + 0.013 TRNA(Lys) + 0.035 TRNA(Leu) + 0.009 TRNA Asn C10H17O10PR2 + 0.018 TRNA(Pro) + 0.016 TRNA(Gln) + 0.011 TRNA(Arg) + 0.016 TRNA(Ser) + 0.019 TRNA(Thr) + 0.023 TRNA(Val) + 0.002 TRNA(Trp) + 0.007 TRNA(Tyr) + 0.302 capacity pm_translation + 0.302 ADP + 0.0302 capacity pm_folding + macromolecule b0268 (P75682) in the cytosol. production reaction for b0268 (µmol), no gene assigned.
- 4 macromolecule b0268 (P75682) [cytosol] + 8.38742 fwd efficiency 2DDARAA_iso1_enzyme [cytosol] + 9.31936 rev efficiency 2DDARAA_iso1_enzyme [cytosol] => 1.208 compartment density for c [cytosol] + 1.208 compartment density for cell [cell]. 2DDARAA_iso1_enzyme concentration (µmol), encoded by yagE.
- 0.001 N-Formylmethionyl-tRNA + 1.311 GTP + 1.968 H2O + 0.075 L-Alanyl-tRNA(Ala) + 0.01 L-Cysteinyl-tRNA(Cys) + 0.035 L-Aspartyl-tRNA(Asp) + 0.034 L-Glutamyl-tRNA(Glu) + 0.018 L-Phenylalanyl-tRNA(Phe) + 0.073 Glycyl-tRNA(Gly) + 0.021 L-Histidyl-tRNA(His) + 0.046 L-Isoleucyl-tRNA(Ile) + 0.021 L-Lysine-tRNA (Lys) + 0.056 L-Leucyl-tRNA(Leu) + 0.015 L-Methionyl-tRNA (Met) + 0.016 L-Asparaginyl-tRNA(Asn) + 0.038 L-Prolyl-tRNA(Pro) + 0.023 L-Glutaminyl-tRNA(Gln) + 0.036 L-Arginyl-tRNA(Arg) + 0.032 L-Seryl-tRNA(Ser) + 0.047 L-Threonyl-tRNA(Thr) + 0.043 L-Valyl-tRNA(Val) + 0.009 L-Tryptophanyl-tRNA(Trp) + 0.007 L-Tyrosyl-tRNA(Tyr) + 0.655 ATP => 0.016 TRNA(Met) + 0.001 L-Methionine + 0.001 Formate + 1.311 GDP + 1.966 Phosphate + 2.622 H+ + 0.075 TRNA(Ala) + 0.01 TRNA(Cys) + 0.035 TRNA(Asp) + 0.034 TRNA (Glu) + 0.018 TRNA(Phe) + 0.073 TRNA(Gly) + 0.021 TRNA(His) + 0.046 TRNA(Ile) + 0.021 TRNA(Lys) + 0.056 TRNA(Leu) + 0.016 TRNA Asn C10H17O10PR2 + 0.038 TRNA(Pro) + 0.023 TRNA(Gln) + 0.036 TRNA(Arg) + 0.032 TRNA(Ser) + 0.047 TRNA(Thr) + 0.043 TRNA(Val) + 0.009 TRNA(Trp) + 0.007 TRNA(Tyr) + 0.655 capacity pm_translation + 0.655 ADP + 0.0655 capacity pm_folding + macromolecule b0269 (P77596) in the cytosol. production reaction for b0269 (µmol), no gene assigned.
- macromolecule b0269 (P77596) [cytosol] + 21.4315 fwd efficiency DXYLTD_iso1_enzyme [cytosol] + 21.4315 rev efficiency DXYLTD_iso1_enzyme [cytosol] => 0.655 compartment density for c [cytosol] + 0.655 compartment density for cell [cell]. DXYLTD_iso1_enzyme concentration (µmol), encoded by yagF.